Reactions with no subsystem in an organism or community that the file does not name
Subsystem of mutant_bioA (IdunBurgos/SteadierCom-Case-Studies), a genome-scale metabolic model of an organism or community that the file does not name. It holds 329 reactions and 13 genes.

1. Phosphate exchange (EX_pi_e)
   Phosphate =>  (extracellular space)

2. CO2 exchange (EX_co2_e)
   CO2 =>  (extracellular space)

3. L-Methionine exchange (EX_met__L_e)
   L-Methionine =>  (extracellular space)

4. L-Methionine S-oxide exchange (EX_metsox_S__L_e)
   L-Methionine Sulfoxide =>  (extracellular space)

5. N-Acetyl-D-glucosamine exchange (EX_acgam_e)
   N-Acetyl-D-glucosamine =>  (extracellular space)

6. Cellobiose exchange (EX_cellb_e)
   Cellobiose =>  (extracellular space)

7. L-Carnitine exchange (EX_crn_e)
   L-Carnitine =>  (extracellular space)

8. Hypoxanthine exchange (EX_hxan_e)
   Hypoxanthine =>  (extracellular space)

9. L-Isoleucine exchange (EX_ile__L_e)
   L-Isoleucine =>  (extracellular space)

10. Fe3+ exchange (EX_fe3_e)
   Iron (Fe3+) =>  (extracellular space)

11. L-Lactate exchange (EX_lac__L_e)
   L-Lactate =>  (extracellular space)

12. L-Leucine exchange (EX_leu__L_e)
   L-Leucine =>  (extracellular space)

13. D-Gluconate exchange (EX_glcn_e)
   D-Gluconate =>  (extracellular space)

14. Nitrate exchange (EX_no3_e)
   Nitrate =>  (extracellular space)

15. H+ exchange (EX_h_e)
   H+ =>  (extracellular space)

16. Ornithine exchange (EX_orn_e)
   Ornithine =>  (extracellular space)

17. L-Glutamine exchange (EX_gln__L_e)
   L-Glutamine =>  (extracellular space)

18. L-Proline exchange (EX_pro__L_e)
   L-Proline =>  (extracellular space)

19. D-Mannose exchange (EX_man_e)
   D-Mannose =>  (extracellular space)

20. Adenine exchange (EX_ade_e)
   Adenine =>  (extracellular space)

21. Mn2+ exchange (EX_mn2_e)
   Manganese =>  (extracellular space)

22. 4-Aminobutanoate exchange (EX_4abut_e)
   4-Aminobutanoate =>  (extracellular space)

23. Acetate exchange (EX_ac_e)
   Acetate =>  (extracellular space)

24. 2-Oxoglutarate exchange (EX_akg_e)
   2-Oxoglutarate =>  (extracellular space)

25. L-Arginine exchange (EX_arg__L_e)
   L-Arginine =>  (extracellular space)

26. Succinate exchange (EX_succ_e)
   Succinate =>  (extracellular space)

27. Thymidine exchange (EX_thymd_e)
   Thymidine =>  (extracellular space)

28. D-Ribose exchange (EX_rib__D_e)
   D-Ribose =>  (extracellular space)

29. L-Tyrosine exchange (EX_tyr__L_e)
   L-Tyrosine =>  (extracellular space)

30. Cytidine exchange (EX_cytd_e)
   Cytidine =>  (extracellular space)

31. Deoxycytidine exchange (EX_dcyt_e)
   Deoxycytidine =>  (extracellular space)

32. Fumarate exchange (EX_fum_e)
   Fumarate =>  (extracellular space)

33. D-Sorbitol exchange (EX_sbt__D_e)
   D-Sorbitol =>  (extracellular space)

34. L-Glutamate exchange (EX_glu__L_e)
   L-Glutamate =>  (extracellular space)

35. Guanine exchange (EX_gua_e)
   Guanine =>  (extracellular space)

36. Biotin exchange (EX_btn_e)
   Biotin <=>  (extracellular space)

37. Putrescine exchange (EX_ptrc_e)
   Putrescine =>  (extracellular space)

38. Spermidine exchange (EX_spmd_e)
   Spermidine =>  (extracellular space)

39. Thymine exchange (EX_thym_e)
   Thymine =>  (extracellular space)

40. Xanthosine exchange (EX_xtsn_e)
   Xanthosine =>  (extracellular space)

41. Fe2+ exchange (EX_fe2_e)
   Fe2+ =>  (extracellular space)

42. D-Glucose exchange (EX_glc__D_e)
   D-Glucose =>  (extracellular space)

43. Allantoin exchange (EX_alltn_e)
   Allantoin =>  (extracellular space)

44. Uracil exchange (EX_ura_e)
   Uracil =>  (extracellular space)

45. L-Valine exchange (EX_val__L_e)
   L-Valine =>  (extracellular space)

46. Xanthine exchange (EX_xan_e)
   Xanthine =>  (extracellular space)

47. Deoxyguanosine exchange (EX_dgsn_e)
   Deoxyguanosine =>  (extracellular space)

48. L-Arabinose exchange (EX_arab__L_e)
   L-Arabinose =>  (extracellular space)

49. D-Fructose exchange (EX_fru_e)
   D-Fructose =>  (extracellular space)

50. D-Galactose exchange (EX_gal_e)
   D-Galactose =>  (extracellular space)

51. D-Xylose exchange (EX_xyl__D_e)
   D-Xylose =>  (extracellular space)

52. Deoxyuridine exchange (EX_duri_e)
   Deoxyuridine =>  (extracellular space)

53. Formate exchange (EX_for_e)
   Formate =>  (extracellular space)

54. Glycine exchange (EX_gly_e)
   Glycine =>  (extracellular space)

55. H2 exchange (EX_h2_e)
   Hydrogen =>  (extracellular space)

56. L-Lysine exchange (EX_lys__L_e)
   L-Lysine =>  (extracellular space)

57. L-Serine exchange (EX_ser__L_e)
   L-Serine =>  (extracellular space)

58. Thiamin exchange (EX_thm_e)
   Thiamin <=>  (extracellular space)

59. L-Tryptophan exchange (EX_trp__L_e)
   L-Tryptophan =>  (extracellular space)

60. Deoxyinosine exchange (EX_din_e)
   Deoxyinosine =>  (extracellular space)

61. FMN exchange (EX_fmn_e)
   FMN =>  (extracellular space)

62. Oxidized glutathione exchange (EX_gthox_e)
   Oxidized glutathione =>  (extracellular space)

63. Trimethylamine N-oxide exchange (EX_tmao_e)
   Trimethylamine N-oxide =>  (extracellular space)

64. Acetaldehyde exchange (EX_acald_e)
   Acetaldehyde =>  (extracellular space)

65. Melibiose exchange (EX_melib_e)
   Melibiose =>  (extracellular space)

66. Sucrose exchange (EX_sucr_e)
   Sucrose =>  (extracellular space)

67. Trehalose exchange (EX_tre_e)
   Trehalose =>  (extracellular space)

68. Zinc exchange (EX_zn2_e)
   Zinc =>  (extracellular space)

69. Hexadecenoate (n-C16:1) exchange (EX_hdcea_e)
   Hexadecenoate (n-C16:1) =>  (extracellular space)

70. D-lactate exchange (EX_lac__D_e)
   D-Lactate =>  (extracellular space)

71. Tetradecenoate (n-C14:1) exchange (EX_ttdcea_e)
   Tetradecenoate (n-C14:1) =>  (extracellular space)

72. Hydrogen sulfide exchange (EX_h2s_e)
   Hydrogen sulfide =>  (extracellular space)

73. Reduced glutathione exchange (EX_gthrd_e)
   Reduced glutathione =>  (extracellular space)

74. Meso-2,6-Diaminoheptanedioate exchange (EX_26dap__M_e)
   Meso-2,6-Diaminoheptanedioate =>  (extracellular space)

75. N-Acetylneuraminate exchange (EX_acnam_e)
   N-Acetylneuraminate =>  (extracellular space)

76. AMP exchange (EX_amp_e)
   AMP =>  (extracellular space)

77. Dihydroxyacetone exchange (EX_dha_e)
   Dihydroxyacetone =>  (extracellular space)

78. L-Fucose exchange (EX_fuc__L_e)
   L-Fucose =>  (extracellular space)

79. D-Methionine exchange (EX_met__D_e)
   D-Methionine =>  (extracellular space)

80. L-tartrate exchange (EX_tartr__L_e)
   L-tartrate =>  (extracellular space)

81. Taurine exchange (EX_taur_e)
   Taurine =>  (extracellular space)

82. Maltopentaose exchange (EX_maltpt_e)
   Maltopentaose =>  (extracellular space)

83. D-Glyceraldehyde exchange (EX_glyald_e)
   D-Glyceraldehyde =>  (extracellular space)

84. D-Glucuronate exchange (EX_glcur_e)
   D-Glucuronate =>  (extracellular space)

85. NMN exchange (EX_nmn_e)
   NMN =>  (extracellular space)

86. Urea exchange (EX_urea_e)
   Urea =>  (extracellular space)

87. D-fructose 6-phosphate exchange (EX_f6p_e)
   D-Fructose 6-phosphate =>  (extracellular space)

88. L-Rhamnose exchange (EX_rmn_e)
   L-Rhamnose =>  (extracellular space)

89. Tetradecanoate (n-C14:0) exchange (EX_ttdca_e)
   Tetradecanoate (n-C14:0) =>  (extracellular space)

90. Glycolate exchange (EX_glyclt_e)
   Glycolate =>  (extracellular space)

91. D-Glucose 6-phosphate exchange (EX_g6p_e)
   D-Glucose 6-phosphate =>  (extracellular space)

92. 2-Dehydro-3-deoxy-D-gluconate exchange (EX_2ddglcn_e)
   2-Dehydro-3-deoxy-D-gluconate =>  (extracellular space)

93. S-Methyl-L-methionine exchange (EX_mmet_e)
   S-Methyl-L-methionine =>  (extracellular space)

94. D-Galactarate exchange (EX_galct__D_e)
   D-Galactarate =>  (extracellular space)

95. L-Idonate exchange (EX_idon__L_e)
   L-Idonate =>  (extracellular space)

96. Indole exchange (EX_indole_e)
   Indole =>  (extracellular space)

97. 3-hydroxycinnamic acid exchange (EX_3hcinnm_e)
   3-hydroxycinnamic acid =>  (extracellular space)

98. Acetoacetate exchange (EX_acac_e)
   Acetoacetate =>  (extracellular space)

99. N-Acetyl-D-mannosamine exchange (EX_acmana_e)
   N-Acetyl-D-mannosamine =>  (extracellular space)

100. D-Galacturonate exchange (EX_galur_e)
   D-Galacturonate =>  (extracellular space)

101. Adenosine exchange (EX_adn_e)
   Adenosine =>  (extracellular space)

102. Inosine exchange (EX_ins_e)
   Inosine =>  (extracellular space)

103. Mg exchange (EX_mg2_e)
   Magnesium =>  (extracellular space)

104. Glycerol 3-phosphate exchange (EX_glyc3p_e)
   Glycerol 3-phosphate =>  (extracellular space)

105. Butyrate (n-C4:0) exchange (EX_but_e)
   Butyrate (n-C4:0) =>  (extracellular space)

106. Lactose exchange (EX_lcts_e)
   Lactose =>  (extracellular space)

107. Octadecanoate (n-C18:0) exchange (EX_ocdca_e)
   Octadecanoate (n-C18:0) =>  (extracellular space)

108. Cob(I)alamin exchange (EX_cbl1_e)
   Cob(I)alamin =>  (extracellular space)

109. Nicotinate exchange (EX_nac_e)
   Nicotinate =>  (extracellular space)

110. Deoxyadenosine exchange (EX_dad_2_e)
   Deoxyadenosine =>  (extracellular space)

111. D-Serine exchange (EX_ser__D_e)
   D-Serine =>  (extracellular space)

112. D-Glucosamine 6-phosphate exchange (EX_gam6p_e)
   D-Glucosamine 6-phosphate =>  (extracellular space)

113. 1,5-Diaminopentane exchange (EX_15dap_e)
   1,5-Diaminopentane =>  (extracellular space)

114. Octadecenoate (n-C18:1) exchange (EX_ocdcea_e)
   Octadecenoate (n-C18:1) =>  (extracellular space)

115. Cyanate exchange (EX_cynt_e)
   Cyanate =>  (extracellular space)

116. D-Galactonate exchange (EX_galctn__D_e)
   D-Galactonate =>  (extracellular space)

117. Glycine betaine exchange (EX_glyb_e)
   Glycine betaine =>  (extracellular space)

118. Calcium exchange (EX_ca2_e), EC 3.6.3.8
   Calcium =>  (extracellular space)

119. Sulfite exchange (EX_so3_e)
   Sulfite =>  (extracellular space)

120. L-Ascorbate exchange (EX_ascb__L_e)
   L-Ascorbate =>  (extracellular space)

121. Beta-Alanine exchange (EX_ala_B_e)
   Beta-Alanine =>  (extracellular space)

122. Agmatine exchange (EX_agm_e)
   Agmatine =>  (extracellular space)

123. Myo-Inositol hexakisphosphate exchange (EX_minohp_e)
   Myo-Inositol hexakisphosphate =>  (extracellular space)

124. Phosphonate exchange (EX_ppt_e)
   Phosphonate =>  (extracellular space)

125. Hexanoate (n-C6:0) exchange (EX_hxa_e)
   Hexanoate (n-C6:0) =>  (extracellular space)

126. L-Lyxose exchange (EX_lyx__L_e)
   L-Lyxose =>  (extracellular space)

127. N-Acetylmuramate exchange (EX_acmum_e)
   N-Acetylmuramate =>  (extracellular space)

128. Decanoate (n-C10:0) exchange (EX_dca_e)
   Decanoate (n-C10:0) =>  (extracellular space)

129. D-Allose exchange (EX_all__D_e)
   D-Allose =>  (extracellular space)

130. Octanoate (n-C8:0) exchange (EX_octa_e)
   Octanoate (n-C8:0) =>  (extracellular space)

131. Phosphonate hydrogenase (periplasm) (PPTHpp)
   H2O + Phosphonate => Hydrogen + Phosphate  (periplasm)
   Genes: phoA

132. L-Xylulose exchange (EX_xylu__L_e)
   L-Xylulose =>  (extracellular space)

133. GDP exchange (EX_gdp_e)
   GDP =>  (extracellular space)

134. GTP exchange (EX_gtp_e)
   GTP =>  (extracellular space)

135. Trimethylamine exchange (EX_tma_e)
   Trimethylamine =>  (extracellular space)

136. D-Fructuronate exchange (EX_fruur_e)
   D-Fructuronate =>  (extracellular space)

137. Maltotriose exchange (EX_malttr_e)
   Maltotriose =>  (extracellular space)

138. Cobinamide exchange (EX_cbi_e)
   Cobinamide =>  (extracellular space)

139. Aerobactin exchange (EX_arbtn_fe3_e)
   Aerobactin =>  (extracellular space)

140. Coprogen exchange (EX_cpgn_e)
   Coprogen =>  (extracellular space)

141. EX ch4 LPAREN e RPAREN (EX_ch4_e)
   Methane =>  (extracellular space)

142. Adenosylcobalamin exchange (EX_adocbl_e)
   Adenosylcobalamin =>  (extracellular space)

143. Propionate exchange (EX_ppa_e)
   Propionate (n-C3:0) =>  (extracellular space)

144. Ni2+ exchange (EX_ni2_e)
   Nickel =>  (extracellular space)

145. Nitric oxide exchange (EX_no_e)
   Nitric oxide =>  (extracellular space)

146. Exchange of Flavin adenine dinucleotide oxidized (EX_fad_e)
   Flavin adenine dinucleotide oxidized =>  (extracellular space)

147. Methanol exchange (EX_meoh_e)
   Methanol =>  (extracellular space)

148. Fe(III)dicitrate exchange (EX_fe3dcit_e)
   Fe(III)dicitrate =>  (extracellular space)

149. Fe(III)hydroxamate exchange (EX_fe3hox_e)
   Fe(III)hydroxamate =>  (extracellular space)

150. Ferrichrome exchange (EX_fecrm_e)
   Ferrichrome =>  (extracellular space)

151. Fe-enterobactin exchange (EX_feenter_e)
   Fe-enterobactin =>  (extracellular space)

152. Ferroxamine exchange (EX_feoxam_e)
   Generic ferrioxamine-Fe-III =>  (extracellular space)

153. 3'-AMP exchange (EX_3amp_e)
   3 AMP =>  (extracellular space)

154. 3'-GMP exchange (EX_3gmp_e)
   Guanosine 3 phosphate =>  (extracellular space)

155. 3'-UMP exchange (EX_3ump_e)
   3 UMP =>  (extracellular space)

156. Cu2+ exchange (EX_cu2_e)
   Copper =>  (extracellular space)

157. (R)-Glycerate exchange (EX_glyc__R_e)
   (R)-Glycerate =>  (extracellular space)

158. (enterobacterial common antigen)x4 core oligosaccharide lipid A exchange (EX_eca4colipa_e)
   (enterobacterial common antigen)x4 core oligosaccharide lipid A =>  (extracellular space)

159. D-Malate exchange (EX_mal__D_e)
   D-Malate =>  (extracellular space)

160. Selenate exchange (EX_sel_e)
   Selenate =>  (extracellular space)

161. Hg2+ exchange (EX_hg2_e)
   Mercury charged 2 =>  (extracellular space)

162. Co2+ exchange (EX_cobalt2_e)
   Co2+ =>  (extracellular space)

163. Protoheme exchange (EX_pheme_e)
   Protoheme =>  (extracellular space)

164. Methanesulfonate exchange (EX_mso3_e)
   Methanesulfonate =>  (extracellular space)

165. 2',3'-Cyclic AMP exchange (EX_23camp_e)
   2',3'-Cyclic AMP =>  (extracellular space)

166. 2',3'-Cyclic GMP exchange (EX_23cgmp_e)
   2',3'-Cyclic GMP =>  (extracellular space)

167. 2',3'-Cyclic UMP exchange (EX_23cump_e)
   2',3'-Cyclic UMP =>  (extracellular space)

168. Sulfoacetate exchange (EX_sulfac_e)
   Sulfoacetate =>  (extracellular space)

169. Butanesulfonate exchange (EX_butso3_e)
   Butanesulfonate =>  (extracellular space)

170. Ethanesulfonate exchange (EX_ethso3_e)
   Ethanesulfonate =>  (extracellular space)

171. Tyramine exchange (EX_tym_e)
   Tyramine =>  (extracellular space)

172. IMP exchange (EX_imp_e)
   IMP =>  (extracellular space)

173. Glutaredoxin reductase (GRXR), EC 1.8.4.2
   Glutaredoxin (oxidized) + 2 Reduced glutathione => Glutaredoxin (reduced) + Oxidized glutathione  (cytosol)
   Genes: grxB or grxC or grxD or grxA

174. Fe(III)hydoxamate, unloaded exchange (EX_fe3hox_un_e)
   Fe(III)hydoxamate, unloaded =>  (extracellular space)

175. 2,3-diaminopropionate exchange (EX_23dappa_e)
   2,3-diaminopropionate =>  (extracellular space)

176. Cadmium exchange (EX_cd2_e)
   Cadmium =>  (extracellular space)

177. Enterochelin exchange (EX_enter_e)
   Enterochelin =>  (extracellular space)

178. Ferrichrome minus Fe(III) exchange (EX_fecrm_un_e)
   Ferrichrome minus Fe(III) =>  (extracellular space)

179. Cys-Gly exchange (EX_cgly_e)
   Cys Gly =>  (extracellular space)

180. Chitobiose exchange (EX_chtbs_e)
   N,N'-diacetylchitobiose =>  (extracellular space)

181. GMP exchange (EX_gmp_e)
   GMP =>  (extracellular space)

182. Hydrogen peroxide exchange (EX_h2o2_e)
   Hydrogen peroxide =>  (extracellular space)

183. UMP exchange (EX_ump_e)
   UMP =>  (extracellular space)

184. Pyridoxamine exchange (EX_pydam_e)
   Pyridoxamine =>  (extracellular space)

185. Fructoselysine exchange (EX_frulys_e)
   Fructoselysine =>  (extracellular space)

186. Phosphoethanolamine KDO(2)-lipid (A) exchange (EX_enlipa_e)
   Phosphoethanolamine KDO(2)-lipid (A) =>  (extracellular space)

187. Hepta-acylated core oligosaccharide lipid A (E. coli) exchange (EX_hacolipa_e)
   Hepta-acylated core oligosaccharide lipid A (E. coli) =>  (extracellular space)

188. Ethanolamine exchange (EX_etha_e)
   Ethanolamine =>  (extracellular space)

189. Hexadecanoate (n-C16:0) exchange (EX_hdca_e)
   Hexadecanoate (n-C16:0) =>  (extracellular space)

190. D-Glucarate exchange (EX_glcr_e)
   D-Glucarate =>  (extracellular space)

191. H2O exchange (EX_h2o_e)
   H2O =>  (extracellular space)

192. D-Alanine exchange (EX_ala__D_e)
   D-Alanine =>  (extracellular space)

193. D-Mannitol exchange (EX_mnl_e)
   D-Mannitol =>  (extracellular space)

194. Maltose exchange (EX_malt_e)
   Maltose =>  (extracellular space)

195. (R)-Pantothenate exchange (EX_pnto__R_e)
   (R)-Pantothenate <=>  (extracellular space)

196. L-Asparagine exchange (EX_asn__L_e)
   L-Asparagine =>  (extracellular space)

197. Citrate exchange (EX_cit_e)
   Citrate =>  (extracellular space)

198. Nitrite exchange (EX_no2_e)
   Nitrite =>  (extracellular space)

199. D-Glucosamine exchange (EX_gam_e)
   D-Glucosamine =>  (extracellular space)

200. Myo-Inositol exchange (EX_inost_e)
   Myo-Inositol =>  (extracellular space)

201. Molybdate exchange (EX_mobd_e)
   Molybdate =>  (extracellular space)

202. Sulfate exchange (EX_so4_e)
   Sulfate =>  (extracellular space)

203. L-Phenylalanine exchange (EX_phe__L_e)
   L-Phenylalanine =>  (extracellular space)

204. L-Threonine exchange (EX_thr__L_e)
   L-Threonine =>  (extracellular space)

205. Uridine exchange (EX_uri_e)
   Uridine =>  (extracellular space)

206. Ammonia exchange (EX_nh4_e)
   Ammonium =>  (extracellular space)

207. Dodecanoate (n-C12:0) exchange (EX_ddca_e)
   Dodecanoate (n-C12:0) =>  (extracellular space)

208. Alpha-D-Ribose 5-phosphate exchange (EX_r5p_e)
   Alpha-D-Ribose 5-phosphate =>  (extracellular space)

209. Glycerol 2-phosphate exchange (EX_glyc2p_e)
   Glycerol 2-phosphate =>  (extracellular space)

210. Hepta-acylated KDO(2)-lipid (A) exchange (EX_halipa_e)
   Hepta-acylated KDO(2)-lipid (A) =>  (extracellular space)

211. CMP exchange (EX_cmp_e)
   CMP =>  (extracellular space)

212. Maltohexaose exchange (EX_malthx_e)
   Maltohexaose =>  (extracellular space)

213. Cytosine exchange (EX_csn_e)
   Cytosine =>  (extracellular space)

214. Ethanol exchange (EX_etoh_e)
   Ethanol =>  (extracellular space)

215. Sn-Glycero-3-phosphoethanolamine exchange (EX_g3pe_e)
   Sn-Glycero-3-phosphoethanolamine =>  (extracellular space)

216. Phenylacetaldehyde exchange (EX_pacald_e)
   Phenylacetaldehyde =>  (extracellular space)

217. L-Histidine exchange (EX_his__L_e)
   L-Histidine =>  (extracellular space)

218. K+ exchange (EX_k_e)
   Potassium =>  (extracellular space)

219. Sodium exchange (EX_na1_e)
   Sodium =>  (extracellular space)

220. Dimethyl sulfoxide exchange (EX_dmso_e)
   Dimethyl sulfoxide =>  (extracellular space)

221. (S)-Propane-1,2-diol exchange (EX_12ppd__S_e)
   (S)-Propane-1,2-diol =>  (extracellular space)

222. Phenylpropanoate exchange (EX_pppn_e)
   Phenylpropanoate =>  (extracellular space)

223. N-Acetyl-D-glucosamine 1-phosphate exchange (EX_acgam1p_e)
   N-Acetyl-D-glucosamine 1-phosphate =>  (extracellular space)

224. Galactitol exchange (EX_galt_e)
   Galactitol =>  (extracellular space)

225. D-Glucuronate 1-phosphate exchange (EX_glcur1p_e)
   D-Glucuronate 1-phosphate =>  (extracellular space)

226. L-Threonine O-3-phosphate exchange (EX_thrp_e)
   L-Threonine O-3-phosphate =>  (extracellular space)

227. Formaldehyde exchange (EX_fald_e)
   Formaldehyde =>  (extracellular space)

228. Pyridoxine exchange (EX_pydxn_e)
   Pyridoxine =>  (extracellular space)

229. N-Acetyl-D-galactosamine exchange (EX_acgal_e)
   N-Acetyl-D-galactosamine =>  (extracellular space)

230. Sulfur dioxide exchange (EX_so2_e)
   Sulfur dioxide =>  (extracellular space)

231. Dimethyl sulfide exchange (EX_dms_e)
   Dimethyl sulfide =>  (extracellular space)

232. N-Acetyl-D-galactosamine 1-phosphate exchange (EX_acgal1p_e)
   N-Acetyl-D-galactosamine 1-phosphate =>  (extracellular space)

233. Hydrogen cyanide exchange (EX_cyan_e)
   Hydrogen cyanide =>  (extracellular space)

234. Phosphotyrosine exchange (EX_tyrp_e)
   Phosphotyrosine =>  (extracellular space)

235. UDP-N-acetyl-D-glucosamine exchange (EX_uacgam_e)
   UDP-N-acetyl-D-glucosamine =>  (extracellular space)

236. UDP-N-acetyl-D-galactosamine exchange (EX_udpacgal_e)
   UDP-N-acetyl-D-galactosamine =>  (extracellular space)

237. UDPglucose exchange (EX_udpg_e)
   UDPglucose =>  (extracellular space)

238. UDPgalactose exchange (EX_udpgal_e)
   UDPgalactose =>  (extracellular space)

239. UDP-D-glucuronate exchange (EX_udpglcur_e)
   UDP-D-glucuronate =>  (extracellular space)

240. 1,4-alpha-D-glucan exchange (EX_14glucan_e), EC 2.4.1.161
   1,4-alpha-D-glucan =>  (extracellular space)

241. O-Phospho-L-serine exchange (EX_pser__L_e)
   O-Phospho-L-serine =>  (extracellular space)

242. Xanthosine 5'-phosphate exchange (EX_xmp_e)
   Xanthosine 5'-phosphate =>  (extracellular space)

243. DAMP exchange (EX_damp_e)
   DAMP =>  (extracellular space)

244. DIMP exchange (EX_dimp_e)
   DIMP C10H12N4O7P =>  (extracellular space)

245. Thiocyanate exchange (EX_tcynt_e)
   Thiocyanate =>  (extracellular space)

246. Ferric 2,3-dihydroxybenzoylserine exchange (EX_fe3dhbzs_e)
   Ferric 2,3-dihydroxybenzoylserine =>  (extracellular space)

247. Ferroxamine minus Fe(3) exchange (EX_feoxam_un_e)
   Ferroxamine minus Fe(3) =>  (extracellular space)

248. Sn-Glycero-3-phosphocholine exchange (EX_g3pc_e)
   Sn-Glycero-3-phosphocholine =>  (extracellular space)

249. Glycerophosphoglycerol exchange (EX_g3pg_e)
   Glycerophosphoglycerol =>  (extracellular space)

250. Sn-Glycero-3-phospho-1-inositol exchange (EX_g3pi_e)
   Sn-Glycero-3-phospho-1-inositol =>  (extracellular space)

251. Glycerophosphoserine exchange (EX_g3ps_e)
   Glycerophosphoserine =>  (extracellular space)

252. Phenethylamine exchange (EX_peamn_e)
   Phenethylamine =>  (extracellular space)

253. 3,4-Dihydroxyphenylacetaldehyde exchange (EX_34dhpac_e)
   3,4-Dihydroxyphenylacetaldehyde =>  (extracellular space)

254. L-Cysteine exchange (EX_cys__L_e)
   L-Cysteine =>  (extracellular space)

255. Guanosine exchange (EX_gsn_e)
   Guanosine =>  (extracellular space)

256. Orotate exchange (EX_orot_e)
   Orotate =>  (extracellular space)

257. 2(alpha-D-Mannosyl)-D-glycerate exchange (EX_manglyc_e)
   2(alpha-D-Mannosyl)-D-glycerate =>  (extracellular space)

258. L-methionine-R-sulfoxide exchange (EX_metsox_R__L_e)
   L-methionine-R-sulfoxide =>  (extracellular space)

259. Chloride exchange (EX_cl_e)
   Chloride =>  (extracellular space)

260. DGMP exchange (EX_dgmp_e)
   DGMP =>  (extracellular space)

261. 4-Hydroxyphenylacetaldehyde exchange (EX_4hoxpacd_e)
   4-Hydroxyphenylacetaldehyde =>  (extracellular space)

262. 3-(3-hydroxy-phenyl)propionate exchange (EX_3hpppn_e)
   3-(3-hydroxy-phenyl)propionate =>  (extracellular space)

263. D-Mannose 6-phosphate exchange (EX_man6p_e)
   D-Mannose 6-phosphate =>  (extracellular space)

264. Thiosulfate exchange (EX_tsul_e)
   Thiosulfate =>  (extracellular space)

265. Nitrous oxide exchange (EX_n2o_e)
   Nitrous oxide =>  (extracellular space)

266. Maltotetraose exchange (EX_maltttr_e)
   Maltotetraose =>  (extracellular space)

267. D-Alanyl-D-alanine exchange (EX_alaala_e)
   D-Alanyl-D-alanine =>  (extracellular space)

268. DTMP exchange (EX_dtmp_e)
   DTMP =>  (extracellular space)

269. Lipoate exchange (EX_lipoate_e)
   Lipoate =>  (extracellular space)

270. Pyridoxal exchange (EX_pydx_e)
   Pyridoxal =>  (extracellular space)

271. D-Glucose 1-phosphate exchange (EX_g1p_e)
   D-Glucose 1-phosphate =>  (extracellular space)

272. DsbC:glutathione thiotransferase (DSBCGT)
   Protein disulfide isomerase II (oxidized) + 2 Reduced glutathione => Protein disulfide isomerase II (reduced) + Oxidized glutathione  (periplasm)
   Genes: dsbC

273. DsbG:glutathione thiotransferase (DSBGGT)
   Periplasmic disulfide isomerase/thiol-disulphide oxidase (oxidized) + 2 Reduced glutathione => Periplasmic disulfide isomerase/thiol-disulphide oxidase (reduced) + Oxidized glutathione  (periplasm)
   Genes: dsbG

274. O2 exchange (EX_o2_e)
   O2 =>  (extracellular space)

275. L-Prolinylglycine exchange (EX_progly_e)
   L-Prolinylglycine =>  (extracellular space)

276. Beta D-Galactose exchange (EX_gal_bD_e)
   Beta D-Galactose =>  (extracellular space)

277. DUMP exchange (EX_dump_e)
   DUMP =>  (extracellular space)

278. (R)-Propane-1,2-diol exchange (EX_12ppd__R_e)
   (R)-Propane-1,2-diol =>  (extracellular space)

279. Superoxide anion exchange (EX_o2s_e)
   Superoxide anion =>  (extracellular space)

280. Alpha-D-Galactose 1-phosphate exchange (EX_gal1p_e)
   Alpha-D-Galactose 1-phosphate =>  (extracellular space)

281. DCMP exchange (EX_dcmp_e)
   DCMP =>  (extracellular space)

282. 2',3'-Cyclic CMP exchange (EX_23ccmp_e)
   2',3'-Cyclic CMP =>  (extracellular space)

283. 3'-cmp exchange (EX_3cmp_e)
   3 CMP =>  (extracellular space)

284. DsbD reductase (DSBDR)
   Fused thiol:disulfide interchange protein (oxidized) + Reduced thioredoxin => Fused thiol:disulfide interchange protein (reduced) + Oxidized thioredoxin  (cytosol)
   Genes: (trxC and dsbD) or (trxA and dsbD)

285. Urate exchange (EX_urate_e)
   Urate =>  (extracellular space)

286. Shikimate exchange (EX_skm_e)
   Shikimate =>  (extracellular space)

287. Coprogen unloaded (no Fe(III)) exchange (EX_cpgn_un_e)
   Coprogen unloaded (no Fe(III)) =>  (extracellular space)

288. Silver exchange (EX_ag_e)
   Silver =>  (extracellular space)

289. D-Cysteine exchange (EX_cys__D_e)
   D-Cysteine =>  (extracellular space)

290. O-Acetyl-L-serine exchange (EX_acser_e)
   O-Acetyl-L-serine =>  (extracellular space)

291. Cu+ exchange (EX_cu_e)
   Cu+ =>  (extracellular space)

292. Aerobactin minus Fe3 exchange (EX_arbtn_e)
   Aerobactin minus Fe3 =>  (extracellular space)

293. NADH peroxidase (NADHPO), EC 1.11.1.1
   Hydrogen peroxide + H+ + Nicotinamide adenine dinucleotide - reduced => 2 H2O + Nicotinamide adenine dinucleotide  (cytosol)
   Genes: ahpF and ahpC

294. Dopamine exchange (EX_dopa_e)
   Dopamine =>  (extracellular space)

295. D-tartrate exchange (EX_tartr__D_e)
   D-tartrate =>  (extracellular space)

296. L-Galactonate exchange (EX_galctn__L_e)
   L-Galactonate =>  (extracellular space)

297. L-Homoserine exchange (EX_hom__L_e)
   L-Homoserine =>  (extracellular space)

298. Tungstate exchange (EX_tungs_e)
   Tungstate =>  (extracellular space)

299. D-carnitine exchange (EX_crn__D_e)
   D-Carnitine =>  (extracellular space)

300. L-alanine-D-glutamate-meso-2,6-diaminoheptanedioate-D-alanine exchange (EX_LalaDgluMdapDala_e)
   L-alanine-D-glutamate-meso-2,6-diaminoheptanedioate-D-alanine =>  (extracellular space)

301. 5-Dehydro-D-gluconate exchange (EX_5dglcn_e)
   5-Dehydro-D-gluconate =>  (extracellular space)

302. L-alanine-D-glutamate-meso-2,6-diaminoheptanedioate exchange (EX_LalaDgluMdap_e)
   L-alanine-D-glutamate-meso-2,6-diaminoheptanedioate =>  (extracellular space)

303. Psicoselysine exchange (EX_psclys_e)
   Psicoselysine =>  (extracellular space)

304. N-Acetyl-D-glucosamine(anhydrous)N-Acetylmuramic acid exchange (EX_anhgm_e)
   N-Acetyl-D-glucosamine(anhydrous)N-Acetylmuramic acid =>  (extracellular space)

305. Propanal exchange (EX_ppal_e)
   Propanal =>  (extracellular space)

306. Selenite exchange (EX_slnt_e)
   Selenite =>  (extracellular space)

307. L-alanine-D-glutamate exchange (EX_LalaDglu_e)
   L-alanine-D-glutamate =>  (extracellular space)

308. 5-Methylthio-D-ribose exchange (EX_5mtr_e)
   5-Methylthio-D-ribose =>  (extracellular space)

309. L-alanine-L-glutamate exchange (EX_LalaLglu_e)
   L-alanine-L-glutamate =>  (extracellular space)

310. Tetracycline exchange (EX_ttrcyc_e)
   Tetracycline =>  (extracellular space)

311. Minocycline exchange (EX_mincyc_e)
   Minocycline =>  (extracellular space)

312. Arbutin exchange (EX_arbt_e)
   Arbutin =>  (extracellular space)

313. D-Xylonate exchange (EX_dxylnt_e)
   D-Xylonate =>  (extracellular space)

314. (2R,4S)-2-methyl-2,3,3,4-tetrahydroxytetrahydrofuran exchange (EX_mththf_e)
   (2R,4S)-2-methyl-2,3,3,4-tetrahydroxytetrahydrofuran =>  (extracellular space)

315. Tellurite methyltransferase (TEO2M)
   S-Adenosyl-L-methionine + Tellurite => S-Adenosyl-L-homocysteine + Methanetelluronate  (cytosol)
   Genes: tehB

316. Doxorubicin exchange (EX_doxrbcn_e)
   Doxorubicin =>  (extracellular space)

317. 2,3-Dihydroxypropane-1-sulfonate exchange (EX_dhps_e)
   2,3-Dihydroxypropane-1-sulfonate =>  (extracellular space)

318. Cesium ion exchange (EX_cs1_e)
   Cesium ion =>  (extracellular space)

319. Fusidic acid exchange (EX_fusa_e)
   Fusidic acid =>  (extracellular space)

320. Methylphosphonic acid exchange (EX_mepn_e)
   Methylphosphonic acid =>  (extracellular space)

321. Chloramphenicol exchange (EX_cm_e)
   Chloramphenicol =>  (extracellular space)

322. Novobiocin exchange (EX_novbcn_e)
   Novobiocin =>  (extracellular space)

323. 2-Deoxy-D-glucose exchange (EX_2dglc_e)
   2 Deoxy D glucose =>  (extracellular space)

324. Sulphoquinovose exchange (EX_sq_e)
   Sulphoquinovose =>  (extracellular space)

325. 4-aminobenzoyl-glutamate exchange (EX_4abzglu_e)
   4-aminobenzoyl-glutamate =>  (extracellular space)

326. Rifampin exchange (EX_rfamp_e)
   Rifampin =>  (extracellular space)

327. 1-O-methyl-Beta-D-glucuronate exchange (EX_metglcur_e)
   1-O-methyl-Beta-D-glucuronate =>  (extracellular space)

328. Quinate exchange (EX_quin_e)
   Quinate =>  (extracellular space)

329. 3-Hydroxypropanoate exchange (EX_3hpp_e)
   3-Hydroxypropanoate =>  (extracellular space)